One subsystem of SRR9206510.asm1 (Gibbons-Lab/2021_microbiome_course_data), a genome-scale metabolic model of an organism or community that the file does not name: 7 reactions and 2 genes.
The model file names no subsystems; reactions are grouped by the subsystem or pathway that their identifiers have in BiGG, VMH, KEGG or MetaCyc, so a group may be only a fragment of its pathway.

reaction | equation | compartment | EC | gene rule | PMID
Levulinate CoA ligase | 4 Oxopentanoate + ATP + CoA => 4 Oxopentanoyl CoA + AMP + Diphosphate | cytosol | - | k141_163_5 | -
4 Oxopentanoyl CoA 4 dehydrogenase (NAD) | 4 Oxopentanoyl CoA + H+ + NADH => 4 Hydroxypentanoyl CoA + NAD+ | cytosol | - | k141_87_86 | -
4 Hydroxypentanoyl CoA kinase | 4 Hydroxypentanoyl CoA + ATP => 4 Phosphooxypentanoyl CoA + ADP + H+ | cytosol | - | - | -
4 (Phosphooxy pentanoyl CoA mutase | 4 Phosphooxypentanoyl CoA => 3 Pentenoyl CoA + Phosphate | cytosol | - | - | -
4 (Phosphooxy pentanoyl CoA mutase | 3 Pentenoyl CoA <=> 2 Pentenoyl CoA | cytosol | - | - | -
4 (Phosphooxy pentanoyl CoA mutase | 2 Pentenoyl CoA + H2O => 3-Hydroxypentoyl-CoA | cytosol | - | - | -
4 Oxopentanoyl CoA 4 dehydrogenase (NADP) | 4 Oxopentanoyl CoA + H+ + NADPH => 4 Hydroxypentanoyl CoA + NADP+ | cytosol | - | k141_87_86 | -

Subsystem: Alternate Carbon, Levulinate Metabolism